AraGEM (desmondlun/MOST): Citrate transporter
Organism: Arabidopsis thaliana
3 reactions and 1 gene.

reaction | equation | compartment | EC | gene rule | PMID
TCM4 | Citrate_c [cytosol] <-> Citrate_m [mitochondrion] | several | - | AT1G02260 | -
TCV5 | Citrate_c [cytosol] <-> Citrate_v [vacuole] | several | - | - | -
TCX14 | Citrate_c [cytosol] <-> Citrate_x [peroxisome] | several | - | AT1G02260 | -